Geraniol degradation in Mycobacterium smegmatis (strain ATCC 700084 / mc(2)155)
Subsystem of Path2Models BMID000000142492, a genome-scale metabolic model of Mycobacterium smegmatis (strain ATCC 700084 / mc(2)155). It holds 8 reactions and 22 genes.
The model assigns no subsystems; reactions are grouped by the KEGG pathway of their KEGG reaction, so a group may be only a fragment of its pathway. Arrows are two-way because the pipeline did not curate directions.

1. 3-hydroxy-5-methylhex-4-enoyl-CoA hydro-lyase, EC 4.2.1.-, 4.2.1.17
   H2O + (2E)-5-methylhexa-2,4-dienoyl-CoA ⇌ 3-hydroxy-5-methylhex-4-enoyl-CoA  (intracellular)
   Genes: MSMEI_1018 or MSMEI_1293 or MSMEI_1350 or MSMEI_1352 or MSMEI_2173 or MSMEI_2269 or MSMEI_2578 or MSMEI_3058 or MSMEI_4592 or MSMEI_5051 or MSMEI_5137 or MSMEI_5138 or MSMEI_5343 or MSMEI_5489 or MSMEI_5568 or MSMEI_5727 or MSMEI_5755 or MSMEI_5840 or MSMEI_6187

2. 3-hydroxy-5-methylhex-4-enoyl-CoA:NAD+ oxidoreductase, EC 1.1.1.35
   H(+) + NADH(2-) + 5-methyl-3-oxo-4-hexenoyl-CoA ⇌ 3-hydroxy-5-methylhex-4-enoyl-CoA + NAD(+)  (intracellular)
   Genes: MSMEI_5568

3. R08087, EC 1.2.1.-
   H2O + (R)-(+)-citronellal + NAD(+) ⇌ H(+) + H(+) + NADH(2-) + citronellate  (intracellular)
   Genes: MSMEI_3975

4. R08096, EC 1.2.1.-
   H2O + (S)-(-)-citronellal + NAD(+) ⇌ H(+) + H(+) + NADH(2-) + citronellate  (intracellular)
   Genes: MSMEI_3975

5. alcohol dehydrogenase [NAD(P)+], EC 1.1.1.-
   (R)-(+)-citronellol + NAD(+) ⇌ H(+) + NADH(2-) + (R)-(+)-citronellal  (intracellular)
   Genes: MSMEI_3975

6. R08084, EC 1.1.1.183
   H(+) + (R)-(+)-citronellal + NADPH ⇌ NADP(+) + (R)-(+)-citronellol  (intracellular)
   Genes: MSMEI_3975

7. alcohol dehydrogenase [NAD(P)+], EC 1.1.1.-
   H(+) + NADH(2-) + (S)-(-)-citronellal ⇌ NAD(+) + (S)-(-)-citronellol  (intracellular)
   Genes: MSMEI_3975

8. 3-hydroxy-3-(4-methylpent-3-en-1-yl)glutaryl-CoA acetate-lyase (7-methyl-3-oxooct-6-enoyl-CoA-forming), EC 4.1.3.26, 4.1.3.4
   4 H(+) + acetate + 7-methyl-3-oxooct-6-enoyl-CoA OK ⇌ 4 H(+) + 3-hydroxy-3-(4-methylpent-3-en-1-yl)glutaryl-CoA(5-)  (intracellular)
   Genes: MSMEI_1979 or MSMEI_2027